Degradation of aromatic compounds - Chlamydia trachomatis L1/1322/p2
KEGG pathway ctrp01220
Organism: Chlamydia trachomatis L1/1322/p2 (Prokaryotes > Bacteria > Chlamydiota > Chlamydia)
The steps and any description are KEGG's general ones. This genome's genes are matched to them by orthology.
Class: Pathway map

## Reactions
- Phenol => 4-Hydroxybenzoate. 4-Hydroxybenzoate <=> Phenol + CO2 (R01238, EC 4.1.1.61). Catalysed by flavin prenyltransferase: L11322_00224.
